# Fatty acid metabolism - Bartonella bennetti
KEGG pathway bben01212
Organism: Bartonella bennetti (Prokaryotes > Bacteria > Alphaproteobacteria > Bartonella)
Projected from a reference pathway through KEGG orthologs, so not all of it need apply to this organism.
Only part of this genome's gene assignments is listed here.
Class: Pathway map

## Reactions
* Acetyl-[acyl-carrier protein] + Malonyl-[acyl-carrier protein] => Acetoacetyl-[acp]. Acetyl-[acyl-carrier protein] + Malonyl-[acyl-carrier protein] <=> Acetoacetyl-[acp] + CO2 + Acyl-carrier protein (R04355, EC 2.3.1.41). Catalysed by 3-oxoacyl-[acyl-carrier-protein] synthase I: fabB (ACJTDF_00050).
* (3R)-3-Hydroxybutanoyl-[acyl-carrier protein] => But-2-enoyl-[acyl-carrier protein]. (3R)-3-Hydroxybutanoyl-[acyl-carrier protein] <=> But-2-enoyl-[acyl-carrier protein] + H2O (R04428, EC 4.2.1.59). Catalysed by 3-hydroxyacyl-[acyl-carrier protein] dehydratase / trans-2-decenoyl-[acyl-carrier protein] isomerase: fabA (ACJTDF_00055).
* But-2-enoyl-[acyl-carrier protein] => Butyryl-[acp]. Butyryl-[acp] + NAD+ <=> But-2-enoyl-[acyl-carrier protein] + NADH + H+ (R04429, EC 1.3.1.9). Catalysed by enoyl-[acyl-carrier protein] reductase I: fabI (ACJTDF_00045), fabI (ACJTDF_04640).
* But-2-enoyl-[acyl-carrier protein] => Butyryl-[acp]. Butyryl-[acp] + NADP+ <=> But-2-enoyl-[acyl-carrier protein] + NADPH + H+ (R04430, EC 1.3.1.10). Catalysed by enoyl-[acyl-carrier protein] reductase I: fabI.
* Butyryl-[acp] + Malonyl-[acyl-carrier protein] => 3-Oxohexanoyl-[acp]. Butyryl-[acp] + Malonyl-[acyl-carrier protein] <=> 3-Oxohexanoyl-[acp] + CO2 + Acyl-carrier protein (R04952, EC 2.3.1.41). Catalysed by 3-oxoacyl-[acyl-carrier-protein] synthase I: fabB.
* (3R)-3-Hydroxyhexanoyl-[acyl-carrier protein] => trans-Hex-2-enoyl-[acp]. (3R)-3-Hydroxyhexanoyl-[acyl-carrier protein] <=> trans-Hex-2-enoyl-[acp] + H2O (R04954, EC 4.2.1.59). Catalysed by 3-hydroxyacyl-[acyl-carrier protein] dehydratase / trans-2-decenoyl-[acyl-carrier protein] isomerase: fabA.
* trans-Hex-2-enoyl-[acp] => Hexanoyl-[acp]. Hexanoyl-[acp] + NAD+ <=> trans-Hex-2-enoyl-[acp] + NADH + H+ (R04955, EC 1.3.1.9). Catalysed by enoyl-[acyl-carrier protein] reductase I: fabI.
* trans-Hex-2-enoyl-[acp] => Hexanoyl-[acp]. Hexanoyl-[acp] + NADP+ <=> trans-Hex-2-enoyl-[acp] + NADPH + H+ (R04956, EC 1.3.1.10). Catalysed by enoyl-[acyl-carrier protein] reductase I: fabI.
* Hexanoyl-[acp] + Malonyl-[acyl-carrier protein] => 3-Oxooctanoyl-[acp]. Hexanoyl-[acp] + Malonyl-[acyl-carrier protein] <=> 3-Oxooctanoyl-[acp] + CO2 + Acyl-carrier protein (R04957, EC 2.3.1.41). Catalysed by 3-oxoacyl-[acyl-carrier-protein] synthase I: fabB.
* (3R)-3-Hydroxyoctanoyl-[acyl-carrier protein] => trans-Oct-2-enoyl-[acp]. (3R)-3-Hydroxyoctanoyl-[acyl-carrier protein] <=> trans-Oct-2-enoyl-[acp] + H2O (R04537, EC 4.2.1.59). Catalysed by 3-hydroxyacyl-[acyl-carrier protein] dehydratase / trans-2-decenoyl-[acyl-carrier protein] isomerase: fabA.
* trans-Oct-2-enoyl-[acp] => Octanoyl-[acp]. Octanoyl-[acp] + NAD+ <=> trans-Oct-2-enoyl-[acp] + NADH + H+ (R04958, EC 1.3.1.9). Catalysed by enoyl-[acyl-carrier protein] reductase I: fabI.
* trans-Oct-2-enoyl-[acp] => Octanoyl-[acp]. Octanoyl-[acp] + NADP+ <=> trans-Oct-2-enoyl-[acp] + NADPH + H+ (R04959, EC 1.3.1.10). Catalysed by enoyl-[acyl-carrier protein] reductase I: fabI.
* Octanoyl-[acp] + Malonyl-[acyl-carrier protein] => 3-Oxodecanoyl-[acp]. Octanoyl-[acp] + Malonyl-[acyl-carrier protein] <=> 3-Oxodecanoyl-[acp] + CO2 + Acyl-carrier protein (R04960, EC 2.3.1.41). Catalysed by 3-oxoacyl-[acyl-carrier-protein] synthase I: fabB.
* (3R)-3-Hydroxydecanoyl-[acyl-carrier protein] => trans-Dec-2-enoyl-[acp]. (3R)-3-Hydroxydecanoyl-[acyl-carrier protein] <=> trans-Dec-2-enoyl-[acp] + H2O (R04535, EC 4.2.1.59). Catalysed by 3-hydroxyacyl-[acyl-carrier protein] dehydratase / trans-2-decenoyl-[acyl-carrier protein] isomerase: fabA.
* trans-Dec-2-enoyl-[acp] => Decanoyl-[acp]. Decanoyl-[acp] + NAD+ <=> trans-Dec-2-enoyl-[acp] + NADH + H+ (R04961, EC 1.3.1.9). Catalysed by enoyl-[acyl-carrier protein] reductase I: fabI.
* trans-Dec-2-enoyl-[acp] => Decanoyl-[acp]. Decanoyl-[acp] + NADP+ <=> trans-Dec-2-enoyl-[acp] + NADPH + H+ (R04962, EC 1.3.1.10). Catalysed by enoyl-[acyl-carrier protein] reductase I: fabI.
* Decanoyl-[acp] + Malonyl-[acyl-carrier protein] => 3-Oxododecanoyl-[acp]. Decanoyl-[acp] + Malonyl-[acyl-carrier protein] <=> 3-Oxododecanoyl-[acp] + CO2 + Acyl-carrier protein (R04963, EC 2.3.1.41). Catalysed by 3-oxoacyl-[acyl-carrier-protein] synthase I: fabB.
* (3R)-3-Hydroxydodecanoyl-[acyl-carrier protein] => trans-Dodec-2-enoyl-[acp]. (3R)-3-Hydroxydodecanoyl-[acyl-carrier protein] <=> trans-Dodec-2-enoyl-[acp] + H2O (R04965, EC 4.2.1.59). Catalysed by 3-hydroxyacyl-[acyl-carrier protein] dehydratase / trans-2-decenoyl-[acyl-carrier protein] isomerase: fabA.
* trans-Dodec-2-enoyl-[acp] => Dodecanoyl-[acyl-carrier protein]. Dodecanoyl-[acyl-carrier protein] + NAD+ <=> trans-Dodec-2-enoyl-[acp] + NADH + H+ (R04724, EC 1.3.1.9). Catalysed by enoyl-[acyl-carrier protein] reductase I: fabI.
* trans-Dodec-2-enoyl-[acp] => Dodecanoyl-[acyl-carrier protein]. Dodecanoyl-[acyl-carrier protein] + NADP+ <=> trans-Dodec-2-enoyl-[acp] + NADPH + H+ (R04725, EC 1.3.1.10). Catalysed by enoyl-[acyl-carrier protein] reductase I: fabI.
* Dodecanoyl-[acyl-carrier protein] + Malonyl-[acyl-carrier protein] => 3-Oxotetradecanoyl-[acp]. Dodecanoyl-[acyl-carrier protein] + Malonyl-[acyl-carrier protein] <=> 3-Oxotetradecanoyl-[acp] + CO2 + Acyl-carrier protein (R04726, EC 2.3.1.41). Catalysed by 3-oxoacyl-[acyl-carrier-protein] synthase I: fabB.
* (3R)-3-Hydroxytetradecanoyl-[acyl-carrier protein] => trans-Tetradec-2-enoyl-[acp]. (3R)-3-Hydroxytetradecanoyl-[acyl-carrier protein] <=> trans-Tetradec-2-enoyl-[acp] + H2O (R04568, EC 4.2.1.59). Catalysed by 3-hydroxyacyl-[acyl-carrier protein] dehydratase / trans-2-decenoyl-[acyl-carrier protein] isomerase: fabA.
* trans-Tetradec-2-enoyl-[acp] => Tetradecanoyl-[acp]. Tetradecanoyl-[acp] + NAD+ <=> trans-Tetradec-2-enoyl-[acp] + NADH + H+ (R04966, EC 1.3.1.9). Catalysed by enoyl-[acyl-carrier protein] reductase I: fabI.
* trans-Tetradec-2-enoyl-[acp] => Tetradecanoyl-[acp]. Tetradecanoyl-[acp] + NADP+ <=> trans-Tetradec-2-enoyl-[acp] + NADPH + H+ (R04967, EC 1.3.1.10). Catalysed by enoyl-[acyl-carrier protein] reductase I: fabI.
* Tetradecanoyl-[acp] + Malonyl-[acyl-carrier protein] => 3-Oxohexadecanoyl-[acp]. Tetradecanoyl-[acp] + Malonyl-[acyl-carrier protein] <=> 3-Oxohexadecanoyl-[acp] + CO2 + Acyl-carrier protein (R04968, EC 2.3.1.41). Catalysed by 3-oxoacyl-[acyl-carrier-protein] synthase I: fabB.
* (3R)-3-Hydroxypalmitoyl-[acyl-carrier protein] => trans-Hexadec-2-enoyl-[acp]. (3R)-3-Hydroxypalmitoyl-[acyl-carrier protein] <=> trans-Hexadec-2-enoyl-[acp] + H2O (R04544, EC 4.2.1.59). Catalysed by 3-hydroxyacyl-[acyl-carrier protein] dehydratase / trans-2-decenoyl-[acyl-carrier protein] isomerase: fabA.
* trans-Hexadec-2-enoyl-[acp] => Hexadecanoyl-[acp]. Hexadecanoyl-[acp] + NAD+ <=> trans-Hexadec-2-enoyl-[acp] + NADH + H+ (R04969, EC 1.3.1.9). Catalysed by enoyl-[acyl-carrier protein] reductase I: fabI.
* trans-Hexadec-2-enoyl-[acp] => Hexadecanoyl-[acp]. Hexadecanoyl-[acp] + NADP+ <=> trans-Hexadec-2-enoyl-[acp] + NADPH + H+ (R04970, EC 1.3.1.10). Catalysed by enoyl-[acyl-carrier protein] reductase I: fabI.
* Acetyl-CoA => Malonyl-CoA. ATP + Acetyl-CoA + HCO3- <=> ADP + Orthophosphate + Malonyl-CoA (R00742, EC 6.4.1.2). Catalysed by acetyl-CoA carboxylase, biotin carboxylase subunit: accC (ACJTDF_02860); acetyl-CoA carboxylase carboxyl transferase subunit beta: accD (ACJTDF_06835).
* Hexadecanoyl-[acp] => 3-Oxostearoyl-[acp]. Hexadecanoyl-[acp] + Malonyl-[acyl-carrier protein] <=> 3-Oxostearoyl-[acp] + Acyl-carrier protein + CO2 (R07762, EC 2.3.1.41). Catalysed by 3-oxoacyl-[acyl-carrier-protein] synthase I: fabB.
* (2E)-Octadecenoyl-[acp] => Octadecanoyl-[acyl-carrier protein]. (2E)-Octadecenoyl-[acp] + NADH + H+ <=> Octadecanoyl-[acyl-carrier protein] + NAD+ (R07765, EC 1.3.1.9). Catalysed by enoyl-[acyl-carrier protein] reductase I: fabI.
